Pathway: Teichoic acid biosynthesis - Bradyrhizobium sp. BF49
KEGG pathway brad00552
Organism: Bradyrhizobium sp. BF49 (Prokaryotes > Bacteria > Alphaproteobacteria > Bradyrhizobium)
Derived from the reference map by orthology, which does not show that the pathway is active here.
Class: Metabolism > Glycan biosynthesis and metabolism

Teichoic acids (TAs) are a class of cell surface glycopolymers found in the cell wall of Gram-positive bacteria. They are anionic polymers consisting of glycerol phosphate (GroP) or ribitol phosphate (RboP) repeat units linked by phosphodiester bonds. There are two types of teichoic acids: wall teichoic acid (WTA), which is attached to peptidoglycan by a disaccharide linkage unit, and lipoteichoic acid (LTA), which is attached to the plasma membrane by the Glc-DAG anchor. The repat units of both WTA and LTA may further be modified by glycosyl residues and/or D-alanine esters, generating structural variations.

Reactions:
  di-trans,poly-cis-Undecaprenyl diphosphate => di-trans,poly-cis-Undecaprenyl phosphate. di-trans,poly-cis-Undecaprenyl diphosphate + H2O <=> di-trans,poly-cis-Undecaprenyl phosphate + Orthophosphate (R05627, EC 3.6.1.27). Catalysed by undecaprenyl-diphosphatase: BF49_0125.

Other genes on the map:
  BF49_2493: Nacetylmannosaminyltransferase EC 241187
